One subsystem of Lactobacillus salivarius strain AH4331 (Tjmoutinho/Lactobacillus), a genome-scale metabolic model of Ligilactobacillus salivarius: 7 reactions and 4 genes.
The model file names no subsystems; reactions are grouped by the subsystem or pathway that their identifiers have in BiGG, VMH, KEGG or MetaCyc, so a group may be only a fragment of its pathway.

reaction | equation | compartment | EC | gene rule | PMID
UDP-N-acetylmuramoyl-L-alanyl-D-glutamate:L-lysine gamma-ligase (ADP-forming) | ATP + L-Lysine + UDP-N-acetylmuramoyl-L-alanyl-D-glutamate <-> ADP + Phosphate + H+ + UDP-N-acetylmuramoyl-L-alanyl-D-glutamyl-L-lysine | cytosol | 6.3.2.7 | 1624__SBML_DOTCSBML_DOT__peg_._581 | -
Undecaprenyl-diphosphate phosphohydrolase | H2O + Bactoprenyl diphosphate -> Phosphate + 2 H+ + Undecaprenylphosphate | cytosol | 3.6.1.27 | - | -
UDPMurAc(oyl-L-Ala-D-gamma-Glu-L-Lys-D-Ala-D-Ala):undecaprenyl-phosphate phospho-N-acetylmuramoyl-pentapeptide-transferase | Undecaprenylphosphate + UDPMurAc(oyl-L-Ala-D-gamma-Glu-L-Lys-D-Ala-D-Ala) <-> UMP + MurAc(oyl-L-Ala-D-gamma-Glu-L-Lys-D-Ala-D-Ala)-diphospho- undecaprenol | cytosol | 2.7.8.13 | 1624__SBML_DOTCSBML_DOT__peg_._1108 | -
UDP-N-acetylmuramoyl-L-alanyl-gamma-D-glutamyl-meso-2,6-diaminopimeloyl-D-alanyl-D-alanine:undecaprenyl-phosphate phospho-N-acetylmuramoyl-pentapeptide-transferase | Undecaprenylphosphate + UDP-N-acetylmuramoyl-L-alanyl-D-glutamyl-6-carboxy-L-lysyl-D-alanyl- D-alanine <-> UMP + Undecaprenyl-diphospho-N-acetylmuramoyl-L-alanyl-D-glutamyl-meso-2-6-diaminopimeloyl-D-alanyl-D-alanine | cytosol | 2.7.8.13 | 1624__SBML_DOTCSBML_DOT__peg_._1108 | -
UDP-N-acetyl-D-glucosamine:undecaprenyl-diphospho-N-acetylmuramoyl-L-alanyl-gamma-D-glutamyl-meso-2,6-diaminopimeloyl-D-alanyl-D-alanine 4-beta-N-acetylglucosaminlytransferase | UDP-N-acetylglucosamine + Undecaprenyl-diphospho-N-acetylmuramoyl-L-alanyl-D-glutamyl-meso-2-6-diaminopimeloyl-D-alanyl-D-alanine <-> UDP + Undecaprenyl-diphospho-N-acetylmuramoyl--N-acetylglucosamine-L-ala-D-glu-meso-2-6-diaminopimeloyl-D-ala-D-ala | cytosol | 2.4.1.227 | 1624__SBML_DOTCSBML_DOT__peg_._1106 | -
UDP-N-acetyl-D-glucosamine:N-acetyl-alpha-D-muramyl(oyl-L-Ala-gamma-D-Glu-L-Lys-D-Ala-D-Ala)-diphosphoundecaprenol 4-beta-N-acetylglucosaminlytransferase | UDP-N-acetylglucosamine + MurAc(oyl-L-Ala-D-gamma-Glu-L-Lys-D-Ala-D-Ala)-diphospho- undecaprenol <-> UDP + Undecaprenyl-diphospho-N-acetylmuramoyl-(N-acetylglucosamine)-L-alanyl-gamma-D-glutamyl-L-lysyl-D-alanyl-D-alanine | cytosol | 2.4.1.227 | 1624__SBML_DOTCSBML_DOT__peg_._1106 | -
Undecaprenyl-diphospho-N-acetylmuramoyl-(N-acetylglucosamine)-L-alanyl-gamma-D-glutamyl-L-lysyl-D-alanyl-D-alanine:ammonia ligase (ADP-forming) | ATP + NH3 + Undecaprenyl-diphospho-N-acetylmuramoyl-(N-acetylglucosamine)-L-alanyl-gamma-D-glutamyl-L-lysyl-D-alanyl-D-alanine -> ADP + Phosphate + H+ + Undecaprenyl-diphospho-N-acetylmuramoyl-(N-acetylglucosamine)-L-alanyl-D-isoglutaminyl-L-lysyl-D-alanyl-D-alanine | cytosol | 6.3.5.- | 1624__SBML_DOTCSBML_DOT__peg_._590 | -

Subsystem: Peptidoglycan biosynthesis